F_prausnitzii_A2165 (cumbof/muODE): alpha-tomatine degradation
Organism: an organism or community that the file does not name
15 reactions and 4 genes.

reaction | equation | compartment | EC | gene rule | PMID
cellobiose glucohydrolase | H2O + CELB -> 2 beta-D-Glucose | cytosol | 3.2.1.21 | CP022479_1_1251 or CP022479_1_1651 or CP022479_1_2367 or CP022479_1_409 | -
cellobiose glucohydrolase | H2O + CELB -> 2 D-Glucose | cytosol | 3.2.1.21 | CP022479_1_1251 or CP022479_1_1651 or CP022479_1_2367 or CP022479_1_409 | -
beta-glucosidase (methyl-alpha-D-glucoside) | H2O + alpha-Methyl-D-glucoside <-> D-Glucose + Methanol | cytosol | 3.2.1.21 | CP022479_1_1251 or CP022479_1_1651 or CP022479_1_2367 or CP022479_1_409 | -
beta-glucosidase | H2O + beta-Methylglucoside <-> D-Glucose + Methanol | cytosol | 3.2.1.21 | CP022479_1_1251 or CP022479_1_1651 or CP022479_1_2367 or CP022479_1_409 | -
beta-D-Glucosyl-2-coumarinate glucohydrolase | H2O + beta-D-Glucosyl-2-coumarinate -> D-Glucose + 2-Coumarinate | cytosol | 3.2.1.21 | CP022479_1_1251 or CP022479_1_1651 or CP022479_1_2367 or CP022479_1_409 | -
D-Glucoside glucohydrolase | H2O + D-Glucoside -> D-Glucose + ROH | cytosol | 3.2.1.21 | CP022479_1_1251 or CP022479_1_1651 or CP022479_1_2367 or CP022479_1_409 | -
Cyanoglycoside glucohydrolase | H2O + Cyanoglycoside -> D-Glucose + Cyanohydrin | cytosol | 3.2.1.21 | CP022479_1_1251 or CP022479_1_1651 or CP022479_1_2367 or CP022479_1_409 | -
cellobiose glucohydrolase | H2O + beta-Cellobiose -> 2 beta-D-Glucose | cytosol | 3.2.1.21 | CP022479_1_1251 or CP022479_1_1651 or CP022479_1_2367 or CP022479_1_409 | -
cellobiose glucohydrolase | H2O + alpha-Cellobiose -> 2 ALPHA-D-GLUCOSE | cytosol | 3.2.1.21 | CP022479_1_1251 or CP022479_1_1651 or CP022479_1_2367 or CP022479_1_409 | -
Cyanoglycoside glucohydrolase | H2O + Cyanoglycoside -> beta-D-Glucose + Cyanohydrin | cytosol | 3.2.1.21 | CP022479_1_1251 or CP022479_1_1651 or CP022479_1_2367 or CP022479_1_409 | -
Cyanoglycoside glucohydrolase | H2O + Cyanoglycoside -> Cyanohydrin + ALPHA-D-GLUCOSE | cytosol | 3.2.1.21 | CP022479_1_1251 or CP022479_1_1651 or CP022479_1_2367 or CP022479_1_409 | -
beta-D-Glucosyl-2-coumarinate glucohydrolase | H2O + beta-D-Glucosyl-2-coumarinate -> beta-D-Glucose + 2-Coumarinate | cytosol | 3.2.1.21 | CP022479_1_1251 or CP022479_1_1651 or CP022479_1_2367 or CP022479_1_409 | -
beta-D-Glucosyl-2-coumarinate glucohydrolase | H2O + beta-D-Glucosyl-2-coumarinate -> 2-Coumarinate + ALPHA-D-GLUCOSE | cytosol | 3.2.1.21 | CP022479_1_1251 or CP022479_1_1651 or CP022479_1_2367 or CP022479_1_409 | -
1,4-beta-D-Glucan glucohydrolase | H2O + Cellulose -> beta-D-Glucose | cytosol | 3.2.1.21 | CP022479_1_1251 or CP022479_1_1651 or CP022479_1_2367 or CP022479_1_409 | -
Extracellular cellulose degradation | 499 H2O + Cellulose-e0 -> 500 D-Glucose | extracellular space | 3.2.1.21 | CP022479_1_1251 or CP022479_1_1651 or CP022479_1_2367 or CP022479_1_409 | -